bin.5.strict (franciscozorrilla/metaGEM): Carbohydrates and related molecules
Organism: an organism or community that the file does not name
3 reactions and 1 gene.
The model file names no subsystems; reactions are grouped by the subsystem or pathway that their identifiers have in BiGG, VMH, KEGG or MetaCyc, so a group may be only a fragment of its pathway.

- Starch -> Dextrin in the extracellular space. Alpha amylase (EC 3.2.1.1), encoded by NODE_59_length_11409_cov_3_229346.
- 2-Methylcitrate <-> Methylisocitrate in the cytosol. Methyl cis aconitase, no gene assigned.
- Beta D glucose 6 phosphate <-> Beta D Glucose 1 phosphate in the cytosol. B phosphoglucomutase (EC 5.4.2.6), no gene assigned.